Generic genome-scale metabolic model of Homo sapiens (QuantitativeBiology/ai-hackathon-humangem): Biotin metabolism
Organism: Homo sapiens
12 reactions and 2 genes.

reaction | equation | compartment | EC | gene rule | PMID
N6-D-Biotinyl-L-lysine amidohydrolase | biocytin + H2O → biotin + lysine | nucleus | 3.5.1.12 | BTD | -
N6-D-Biotinyl-L-lysine amidohydrolase | biocytin + H2O → biotin + lysine | extracellular | 3.5.1.12 | BTD | -
Apocarboxylase Formation, Mitochondrial | MAM00185m + lysine → apoC-lys + H+ + H2O | mitochondria | - | - | -
Holocarboxylase Synthestase (Biotin Protein Ligase), Mitochondrial | apoC-lys + biotinyl-5-AMP → AMP + apoC-lys_btn + H+ | mitochondria | 3.5.1.12 | HLCS | -
Proteolysis of ApoC-Lys-Biotin, Mitochondrial | apoC-lys_btn + H2O → MAM00185m + biocytin | mitochondria | - | - | -
Biotinidase (Biotin), Mitochondrial | biocytin + H2O → biotin + lysine | mitochondria | 3.5.1.12 | BTD | 12459313, 15059618
biotin-[acetyl-CoA-carboxylase] ligase, mitochondrial | ATP + biotin + H+ → biotinyl-5-AMP + PPi | mitochondria | 6.3.4.15 | HLCS | 12459313, 7842009
N6-D-Biotinyl-L-lysine amidohydrolase | biocytin + H2O → biotin + lysine | cytosol | 3.5.1.12 | BTD | -
biotin:CoA ligase (AMP-forming) | ATP + biotin + H+ → biotinyl-5-AMP + PPi | cytosol | 6.3.4.9, 6.3.4.10, 6.3.4.11, 6.3.4.15 | HLCS | -
Biotinyl-5'-AMP:apo-[carboxylase] ligase (AMP-forming) | apoC-lys + biotinyl-5-AMP → AMP + apoC-lys_btn + H+ | cytosol | 6.3.4.9, 6.3.4.10, 6.3.4.11, 6.3.4.15 | HLCS | -
apoC-lys_btn hydrolysis | apoC-lys_btn + H2O → MAM00185c + biocytin | cytosol | 3.4.-.- | - | -
[apocarboxylase] to apoC-lys conversion | MAM00185c + lysine → apoC-lys + H+ + H2O | cytosol | - | - | -

Genes: HLCS, BTD